One subsystem of Lactobacillus plantarum strain RI-189 (Tjmoutinho/Lactobacillus), a genome-scale metabolic model of Lactiplantibacillus plantarum: 6 reactions and 1 gene.
The model file names no subsystems; reactions are grouped by the subsystem or pathway that their identifiers have in BiGG, VMH, KEGG or MetaCyc, so a group may be only a fragment of its pathway.

1. hydroxycinnamoyl-CoA:anthocyanidin 3,5-diglucoside 5-O-glucoside-6'''-O-hydroxycinnamoyltransferase, EC 2.3.1.153
   4-Coumaroyl-CoA + Pelargonin <=> CoA + Pelargonidin 3-O-beta-D-glucoside 5-O-(6-coumaroyl-beta-D-glucoside)  (cytosol)
   Genes: 1590_._362_._peg_._2834

2. hydroxycinnamoyl-CoA:anthocyanidin 3,5-diglucoside 5-O-glucoside-6'''-O-hydroxycinnamoyltransferase, EC 2.3.1.153
   Caffeoyl-CoA + Cyanin <=> CoA + Cyanidin 3-glucoside 5-caffeoylglucoside  (cytosol)
   Genes: 1590_._362_._peg_._2834

3. hydroxycinnamoyl-CoA:anthocyanidin 3,5-diglucoside 5-O-glucoside-6'''-O-hydroxycinnamoyltransferase, EC 2.3.1.153
   Caffeoyl-CoA + Delphin <=> CoA + Delphinidin 3-glucoside 5-caffoyl-glucoside  (cytosol)
   Genes: 1590_._362_._peg_._2834

4. hydroxycinnamoyl-CoA:anthocyanidin 3,5-diglucoside 5-O-glucoside-6'''-O-hydroxycinnamoyltransferase, EC 2.3.1.153
   4-Coumaroyl-CoA + Delphin <=> CoA + Delphinidin 3-O-beta-D-glucoside 5-O-(6-coumaroyl-beta-D-glucoside)  (cytosol)
   Genes: 1590_._362_._peg_._2834

5. hydroxycinnamoyl-CoA:anthocyanidin 3,5-diglucoside 5-O-glucoside-6'''-O-hydroxycinnamoyltransferase, EC 2.3.1.153
   Caffeoyl-CoA + Pelargonin <=> CoA + Pelargonidin 3-glucoside 5-caffeoylglucoside  (cytosol)
   Genes: 1590_._362_._peg_._2834

6. hydroxycinnamoyl-CoA:anthocyanidin 3,5-diglucoside 5-O-glucoside-6'''-O-hydroxycinnamoyltransferase, EC 2.3.1.153
   4-Coumaroyl-CoA + Cyanin <=> CoA + Cyanidin 3-O-beta-D-glucoside 5-O-(6-coumaroyl-beta-D-glucoside)  (cytosol)
   Genes: 1590_._362_._peg_._2834

Subsystem: Anthocyanin biosynthesis